E. coli iJR904 (bioasp/meneco-pp): Citric Acid Cycle
Organism: an organism or community that the file does not name
9 reactions.
The model file names no subsystems; reactions are grouped by the subsystem or pathway that their identifiers have in BiGG, VMH, KEGG or MetaCyc, so a group may be only a fragment of its pathway.

1. Fumarate reductase (FRD3), EC 1.3.99.1
   2-Demethylmenaquinol 8 + Fumarate => Succinate + 2-Demethylmenaquinone 8  (cytosol)

2. Succinyl-CoA synthetase (ADP-forming) (SUCOAS), EC 6.2.1.5
   ATP C10H12N5O13P3 + CoA + Succinate <=> ADP C10H12N5O10P2 + Succinyl-CoA + Phosphate  (cytosol)

3. Malate dehydrogenase (ubiquinone 8 as acceptor) (MDH2)
   mal-L + Ubiquinone-8 => Ubiquinol-8 + Oxaloacetate  (cytosol)

4. Citrate synthase (CS), EC 2.3.3.1, 2.3.3.16, 2.3.3.3
   Acetyl-CoA + H2O + Oxaloacetate => H+ + Citrate + CoA  (cytosol)

5. Aconitate hydratase (ACONT), EC 4.2.1.3
   Citrate <=> Isocitrate  (cytosol)

6. Isocitrate dehydrogenase (NADP) (ICDHyr), EC 1.1.1.42
   Isocitrate + NADP+ <=> CO2 + 2-Oxoglutarate + NADPH  (cytosol)

7. 2-Oxogluterate dehydrogenase (AKGDH), EC 1.2.1.52, 1.2.4.2, 1.8.1.4
   2-Oxoglutarate + CoA + NAD+ => CO2 + Succinyl-CoA + NADH  (cytosol)

8. Citrate lyase (CITL), EC 4.1.3.6
   Citrate => Acetate + Oxaloacetate  (cytosol)

9. Malate dehydrogenase (menaquinone 8 as acceptor) (MDH3)
   mal-L + Menaquinone 8 => Menaquinol 8 + Oxaloacetate  (cytosol)